Organism: Bos taurus
Category: Metabolite Pathway / Metabolic
Propagated by homology from SMP0021960

Summary:
A triglyceride (TG, triacylglycerol, TAG, or triacylglyceride) is an ester derived from glycerol and three fatty acids. Triglycerides are the main constituents of body fat in humans and other animals, as well as vegetable fat. They are also present in the blood to enable the bidirectional transference of adipose fat and blood glucose from the liver, and are a major component of human skin oils. (Wikipedia) De novo biosynthesis of triglycerides is also known as the phosphatidic acid pathway, and it is mainly associated with the liver and adipose tissue. All membrane-localized enzymes are coloured dark green in the image. First, dihydroxyacetone phosphate (or glycerone phosphate) from glycolysis is used by the cytosolic enzyme glycerol-3-phosphate dehydrogenase [NAD(+)] to synthesize sn-glycerol 3-phosphate. Second, the mitochondrial outer membrane enzyme glycerol-3-phosphate acyltransferase esterifies an acyl-group to the sn-1 position of sn-glycerol 3-phosphate to form 1-acyl-sn-glycerol 3-phosphate (lysophosphatidic acid or LPA). The next three steps are localized to the endoplasmic reticulum membrane. The enzyme 1-acyl-sn-glycerol-3-phosphate acyltransferase converts LPA into phosphatidic acid (1,2-diacyl-sn-glycerol 3-phosphate) by esterifying an acyl-group to the sn-2 position of the glycerol backbone. Next, magnesium-dependent phosphatidate phosphatase catalyzes the conversion of phosphatidic acid into diacylglycerol. Last, the enzyme diacylglycerol O-acyltransferase synthesizes triacylglycerol from diacylglycerol and a fatty acyl-CoA.

Reactions among these elements:
1. Dihydroxyacetone phosphate + NADH => Glycerol 3-phosphate + NAD; catalysed by Glycerol-3-phosphate dehydrogenase [NAD(+)], cytoplasmic (GPD1)
2. cis-Vaccenoyl-CoA + Glycerol 3-phosphate => Coenzyme A + LysoPA(18:1(11Z)/0:0); catalysed by Glycerol-3-phosphate acyltransferase (GNPAT), glycerol-3-phosphate acyltransferase
3. LysoPA(18:1(11Z)/0:0) + Arachidonyl-CoA => Coenzyme A + PA(18:1(11Z)/20:4(5Z,8Z,11Z,14Z)); catalysed by 1-Acyl-sn-glycerol-3-phosphate acyltransferase (AGPAT1)
4. PA(18:1(11Z)/20:4(5Z,8Z,11Z,14Z)) + Water => DG(18:1(11Z)/20:4(5Z,8Z,11Z,14Z)/0:0) + Phosphate; catalysed by Phosphatidate phosphatase
5. DG(18:1(11Z)/20:4(5Z,8Z,11Z,14Z)/0:0) + Meadoyl-CoA => TG(18:1(11Z)/20:4(5Z,8Z,11Z,14Z)/20:3(5Z,8Z,11Z)) + Coenzyme A; catalysed by Diacylglycerol O-acyltransferase

Proteins:
Glycerol-3-phosphate dehydrogenase [NAD(+)], cytoplasmic (GPD1, Q5EA88)

Metabolites:
Arachidonyl-CoA; cis-Vaccenoyl-CoA; Coenzyme A; DG(18:1(11Z)/20:4(5Z,8Z,11Z,14Z)/0:0); Dihydroxyacetone phosphate; Glycerol 3-phosphate; Hydrogen Ion; LysoPA(18:1(11Z)/0:0); Meadoyl-CoA; NAD; NADH; PA(18:1(11Z)/20:4(5Z,8Z,11Z,14Z)); Phosphate; TG(18:1(11Z)/20:4(5Z,8Z,11Z,14Z)/20:3(5Z,8Z,11Z)); Water

References:
PMID 16305752, PMID 16276094, PMID 11860120, PMID 19393038, PMID 11827942, PMID 12077321

Pathway: De Novo Triacylglycerol Biosynthesis TG(18:1(11Z)/20:4(5Z,8Z,11Z,14Z)/20:3(5Z,8Z,11Z)) (SMP0154875)